One subsystem of R_gnavus (DriesClose/Validation-PaRMMoSaHN), a genome-scale metabolic model of an organism or community that the file does not name: 18 reactions and 10 genes.

- H+ + Pyruvate + TPP -> CO2 + 2-Hydroxyethyl-ThPP in the cytosol. pyruvate:thiamin diphosphate acetaldehydetransferase (decarboxylating) (EC 2.2.1.6, 4.1.3.18), encoded by BPNJPA_04755 or BPNJPA_09125.
- NAD + Ethanol <-> H+ + NADH + Acetaldehyde in the cytosol. Ethanol:NAD+ oxidoreductase (EC 1.1.1.1), encoded by BPNJPA_00800.
- NAD + Glycerol <-> H+ + NADH + D-Glyceraldehyde in the cytosol. Glycerol:NAD+ oxidoreductase (EC 1.1.1.1), encoded by BPNJPA_00280 or BPNJPA_00800 or BPNJPA_09320 or BPNJPA_12300.
- NAD + Retinol <-> H+ + NADH + Retinal in the cytosol. Retinol:NAD+ oxidoreductase (EC 1.1.1.1), encoded by BPNJPA_00800.
- H+ + NADH + Propanal <-> NAD + Optal in the cytosol. Propane-1,3-diol:NAD+ 1-oxidoreductase (EC 1.1.1.1), encoded by BPNJPA_00800 or BPNJPA_01710 or BPNJPA_07535 or BPNJPA_09015 or BPNJPA_12475.
- NAD + 2-phenylethanol <-> H+ + NADH + alpha-Tolualdehyde in the cytosol. Phenylethylalcohol:NAD+ oxidoreductase (EC 1.1.1.1), encoded by BPNJPA_00800.
- NAD + Tyrosol <-> H+ + NADH + 4-Hydroxyphenylacetaldehyde in the cytosol. 4-Hydroxyphenylethanol:NAD+ oxidoreductase (EC 1.1.1.1), encoded by BPNJPA_00800.
- NAD + 5beta-Cholestane-3alpha,7alpha,26-triol <-> H+ + NADH + 3alpha,7alpha-Dihydroxy-5beta-cholestan-26-al in the cytosol. rxn03282 (EC 1.1.1.1), encoded by BPNJPA_00800.
- NAD + 3,4-Dihydroxyphenylethyleneglycol <-> H+ + NADH + 3,4-Dihydroxymandelaldehyde in the cytosol. 3,4-Dihydroxyphenylethyleneglycol:NAD+ oxidoreductase (EC 1.1.1.1), encoded by BPNJPA_00800.
- NAD + Isoamyl alcohol <-> H+ + NADH + 3-Methylbutanal in the cytosol. 3-Methylbutanol:NAD(P) oxidoreductase (EC 1.1.1.1), encoded by BPNJPA_00800.
- NAD + 1-Naphthalenemethanol <-> H+ + NADH + 1-Naphthaldehyde in the cytosol. 1-hydroxymethylnaphthalene:NAD+ oxidoreductase (EC 1.1.1.1), encoded by BPNJPA_00800.
- NAD + (2-Naphthyl)methanol <-> H+ + NADH + 2-Naphthaldehyde in the cytosol. (2-naphthyl)methanol:NAD+ oxidoreductase (EC 1.1.1.1), encoded by BPNJPA_00800.
- H+ + NADH + Chloral hydrate -> H2O + NAD + Trichloroethanol in the cytosol. Trichloroethanol:NAD+ oxidoreductase (EC 1.1.1.1), encoded by BPNJPA_00800.
- H+ + NADH + Aldophosphamide <-> NAD + Alcophosphamide in the cytosol. alcophosphamide:NAD+ oxidoreductase (EC 1.1.1.1), encoded by BPNJPA_00800.
- NAD + 2-Phenyl-1,3-propanediol monocarbamate <-> H+ + NADH + 3-Carbamoyl-2-phenylpropionaldehyde in the cytosol. 2-phenyl-1,3-propanediol monocarbamate:NAD+ oxidoreductase (EC 1.1.1.1), encoded by BPNJPA_00800.
- NAD + 4-Hydroxy-5-phenyltetrahydro-1,3-oxazin-2-one <-> H+ + NADH + 5-Phenyl-1,3-oxazinane-2,4-dione in the cytosol. 4-hydroxy-5-phenyltetrahydro-1,3-oxazin-2-one:NAD+ oxidoreductase (EC 1.1.1.1), encoded by BPNJPA_00800.
- NAD + trans-3-Chloro-2-propene-1-ol <-> H+ + NADH + 3-Chloroallyl aldehyde in the cytosol. trans-3-Chloro-2-propene-1-ol:NAD+ oxidoreductase (EC 1.1.1.1), encoded by BPNJPA_00800.
- NAD + cis-3-Chloro-2-propene-1-ol <-> H+ + NADH + cis-3-Chloroallyl aldehyde in the cytosol. cis-3-Chloro-2-propene-1-ol:NAD+ oxidoreductase (EC 1.1.1.1), encoded by BPNJPA_00800.

Genes: BPNJPA_04755, BPNJPA_09125, BPNJPA_00800, BPNJPA_00280, BPNJPA_09320, BPNJPA_12300, BPNJPA_01710, BPNJPA_07535, BPNJPA_09015, BPNJPA_12475

Subsystem: pyruvate fermentation to ethanol II